Alanine, aspartate and glutamate metabolism in Pseudomonas aeruginosa UCBPP-PA14
Subsystem of iPau21_Payne2021 (morganskim2/GEMCM_2026), a genome-scale metabolic model of Pseudomonas aeruginosa UCBPP-PA14. It holds 11 reactions and 29 genes.

- L-Alanine <-> D-Alanine in the default. Alanine racemase (EC 5.1.1.1), encoded by dadX or alr. *JAB 07/16/14 - corrected subsystem assignment; JAB 02/18/14 - PA4930 added as isozyme to improve gene essentiality predictions
- H2O + FAD + D-Alanine -> NH3 + Pyruvate + FADH2 in the default. D-Amino acid dehydrogenase (EC 1.4.99.1), encoded by dadA. *JAB 07/16/14 - corrected subsystem assignment; JAB 02/04/14 - MetaCyc indicates likely irreversibility
- 2-Oxoglutarate + L-Alanine <-> Pyruvate + L-Glutamate in the default. L-alanine transaminase (EC 2.6.1.2), encoded by yfbQ.
- L-Glutamate <-> D-Glutamate in the default. Glutamate racemase (EC 5.1.1.3), encoded by murI.
- H2O + O2 + D-Alanine -> NH3 + Pyruvate + H2O2 in the default. D-amino acid oxidase (EC 1.4.3.3, 1.4.3.19), encoded by PA14_06960 or PA14_45170 or PA14_44210 or PA14_19400 or PA14_70100 or PA14_60270 or PA14_51040 or PA14_39720 or PA14_14010 or hcnC or PA14_47850 or PA14_44260 or PA14_19770 or PA14_67970 or ordL. *JAB 07/16/14 - corrected subsystem assignment
- ATP + 2 D-Alanine -> ADP + Phosphate + H+ + Ala-Ala in the default. D-alanine-D-alanine ligase (reversible) (EC 6.3.2.4), encoded by ddlB or ddlA. *JAB 07/16/14 - corrected subsystem assignment; JAB 02/03/14 - Metacyc indicates this direction is favored, removing reversible rxn13802 originally used in recon3
- H2O + L-Glutamine -> NH3 + L-Glutamate in the default. glutaminase (EC 3.5.1.2, 3.5.1.38, 6.3.5.5), encoded by glsA.
- ATP + L-Alanine + UDP-MurNAc -> ADP + Phosphate + H+ + UDP-N-acetylmuramoyl-L-alanine in the default. UDP-N-acetylmuramoyl-L-alanine synthetase (EC 6.3.2.8), encoded by murC.
- H2O + ATP + L-Aspartate + L-Glutamine -> PPi + AMP + L-Glutamate + L-Asparagine + H+ in the default. Asparagine synthase (glutamine-hydrolysing) (EC 6.3.5.4), encoded by phzH or asnB or asnB.
- H2O + L-Asparagine -> NH3 + L-Aspartate in the default. L-asparaginase (EC 3.5.1.1, 3.5.1.38), encoded by ansA or ansB.
- L-Aspartate <-> NH3 + Fumarate in the default. L-aspartase (EC 3.5.1.38, 4.3.1.1), encoded by aspA.

Genes: dadA, phzH, asnB, PA14_06960, PA14_45170, PA14_44210, PA14_19400, PA14_70100, PA14_60270, PA14_51040, PA14_39720, PA14_14010, hcnC, PA14_47850, PA14_44260, PA14_19770, PA14_67970, ordL, ansA, ansB, dadX, alr, glsA, yfbQ, ddlB, ddlA, murC, murI, aspA